staphyloferrin A biosynthesis in an organism or community that the file does not name
Subsystem of GCA_000297775.1 (dienerlab/2026_strain_course), a genome-scale metabolic model of an organism or community that the file does not name. It holds 5 reactions and 2 genes.

1. glutamine racemase (rxn00417_c0), EC 5.1.1.10, 5.1.1.1
   L-Glutamine <-> D-Glutamine  (cytosol)
   Genes: JH815516_1_93 or JH815517_1_112

2. serine racemase (rxn00425_c0), EC 5.1.1.10, 5.1.1.1
   L-Serine <-> D-Serine  (cytosol)
   Genes: JH815516_1_93 or JH815517_1_112

3. ornithine racemase (rxn00472_c0), EC 5.1.1.10, 5.1.1.1
   Ornithine <-> D-Ornithine  (cytosol)
   Genes: JH815516_1_93 or JH815517_1_112

4. 2-Amino-3-mercaptopropionic acid racemase (rxn00652_c0), EC 5.1.1.10, 5.1.1.1
   L-Cysteine <-> D-Cysteine  (cytosol)
   Genes: JH815516_1_93 or JH815517_1_112

5. amino-acid racemase (rxn05955_c0), EC 5.1.1.10, 5.1.1.1
   L-Amino acid <-> D-Amino acid  (cytosol)
   Genes: JH815516_1_93 or JH815517_1_112

Genes: JH815516_1_93, JH815517_1_112